Fatty acid ester pathway in Saccharomyces cerevisiae S288C
Subsystem of Model Exported from COBRA Toolbox (hongzhonglu/yeast_GEM_multi_omics_analysis), a genome-scale metabolic model of Saccharomyces cerevisiae S288C. It holds 14 reactions and 17 genes.

1. pyruvate decarboxylase (aldedyde-forming) (r_4651)
   2-oxobutanoate + H+ -> CO2 + propanal  (cytoplasm)
   Genes: PDC6 [YGR087C] or PDC1 [YLR044C] or PDC5 [YLR134W]
   Note: added for FA ester pathways (PR #190)

2. aldehyde dehydrogenase (1-propanol, NAD) (r_4652)
   H+ + NADH + propanal -> NAD + propanol  (cytoplasm)
   Genes: ADH5 [YBR145W] or SFA1 [YDL168W] or ADH1 [YOL086C]
   Note: added for FA ester pathways (PR #190)

3. aldehyde dehydrogenase (1-propanol, NADP) (r_4654)
   H+ + NADPH + propanal -> NADP(+) + propanol  (cytoplasm)
   Genes: ADH7 [YCR105W] or YPR1 [YDR368W] or ADH6 [YMR318C]
   Note: added for FA ester pathways (PR #190)

4. aldehyde dehydrogenase (1-propanol, NAD) (r_4653)
   H+ + NADH + propanal -> NAD + propanol  (cytoplasm)
   Genes: ADH4 [YGL256W] or ADH3 [YMR083W]
   Note: added for FA ester pathways (PR #190)

5. aldehyde dehydrogenase (methionol, NAD) (r_4661)
   H+ + NADH + methional -> NAD + methionol  (cytoplasm)
   Genes: ADH5 [YBR145W] or SFA1 [YDL168W] or ADH1 [YOL086C]
   Note: added for FA ester pathways (PR #190)

6. aldehyde dehydrogenase (methionol, NAD) (r_4662)
   H+ + NADH + methional -> NAD + methionol  (cytoplasm)
   Genes: ADH4 [YGL256W] or ADH3 [YMR083W]
   Note: added for FA ester pathways (PR #190)

7. aldehyde dehydrogenase (methionol, NADP) (r_4663)
   H+ + NADPH + methional -> NADP(+) + methionol  (cytoplasm)
   Genes: ADH7 [YCR105W] or YPR1 [YDR368W] or ADH6 [YMR318C]
   Note: added for FA ester pathways (PR #190)

8. pyruvate decarboxylase (hydroxy-phenyl) (r_4669)
   3-(4-hydroxyphenyl)pyruvate + H+ -> CO2 + (4-hydroxyphenyl)acetaldehyde  (cytoplasm)
   Genes: PDC6 [YGR087C] or PDC1 [YLR044C] or PDC5 [YLR134W]
   Note: added for FA ester pathways (PR #190)

9. aldehyde dehydrogenase (tyrosol, NAD) (r_4670)
   H+ + NADH + (4-hydroxyphenyl)acetaldehyde -> NAD + tyrosol  (cytoplasm)
   Genes: ADH5 [YBR145W] or SFA1 [YDL168W] or ADH1 [YOL086C]
   Note: added for FA ester pathways (PR #190)

10. aldehyde dehydrogenase (tyrosol, NADP) (r_4672)
   H+ + NADPH + (4-hydroxyphenyl)acetaldehyde -> NADP(+) + tyrosol  (cytoplasm)
   Genes: ADH7 [YCR105W] or YPR1 [YDR368W] or ADH6 [YMR318C]
   Note: added for FA ester pathways (PR #190)

11. aldehyde dehydrogenase (tyrosol, NAD) (r_4671)
   H+ + NADH + (4-hydroxyphenyl)acetaldehyde -> NAD + tyrosol  (cytoplasm)
   Genes: ADH4 [YGL256W] or ADH3 [YMR083W]
   Note: added for FA ester pathways (PR #190)

12. short-chain-fatty-acid-CoA ligase (propionate) (r_4679)
   ATP + CoA + propionate <-> AMP + diphosphate + propionyl-CoA  (cytoplasm)
   Genes: FAA1 [YOR317W] or FAA2 [YER015W] or FAA3 [YIL009W] or FAA4 [YMR246W]
   Note: added for FA ester pathways (PR #190)

13. isobutyraldehyde dehydrogenase, c (r_4718)
   H2O + isobutyraldehyde + NAD <-> 2 H+ + NADH + isobutyrate  (cytoplasm)
   Genes: ALD4 [YOR374W] or ALD6 [YPL061W]
   Note: Volatile esters and polyphosphate curation (PR #337)

14. 2-methylbutanal dehydrogenase, c (r_4719)
   2-methylbutanal + H2O + NAD <-> 2 H+ + NADH + 2-methylbutyrate  (cytoplasm)
   Genes: ALD4 [YOR374W] or ALD6 [YPL061W]
   Note: Volatile esters and polyphosphate curation (PR #337)